A KEGG organism pathway
Organism: Paenibacillus polymyxa Sb3-1 (Prokaryotes > Bacteria > Bacilli > Paenibacillus)
The steps and any description are KEGG's general ones. This genome's genes are matched to them by orthology.

Reactions
* 3-Oxohexanoyl-CoA <=> Butanoyl-CoA + Acetyl-CoA. Acetyl-CoA + Butanoyl-CoA <=> CoA + 3-Oxohexanoyl-CoA (R01177, EC 2.3.1.9). Catalysed by acetyl-CoA C-acetyltransferase: RE92_05825.
* Acetoacetyl-CoA <=> Acetyl-CoA. 2 Acetyl-CoA <=> CoA + Acetoacetyl-CoA (R00238, EC 2.3.1.9). Catalysed by acetyl-CoA C-acetyltransferase: RE92_05825.
* Hexadecanoic acid <=> Palmitoyl-CoA. ATP + Hexadecanoic acid + CoA <=> AMP + Palmitoyl-CoA + Diphosphate (R01280, EC 6.2.1.3). Catalysed by long-chain-fatty-acid---CoA ligase: RE92_11305.
* Primary alcohol <=> Aldehyde. Primary alcohol + NAD+ <=> Aldehyde + NADH + H+ (R00623, EC 1.1.1.1). Catalysed by S-(hydroxymethyl)glutathione dehydrogenase / alcohol dehydrogenase: RE92_12390; acetaldehyde dehydrogenase / alcohol dehydrogenase: RE92_21475; alcohol dehydrogenase, propanol-preferring: RE92_00075, adhP (RE92_10275).
* Aldehyde <=> Fatty acid. Aldehyde + NAD+ + H2O <=> Fatty acid + NADH + H+ (R00631, EC 1.2.1.3). Catalysed by aldehyde dehydrogenase (NAD+): RE92_11300.
* Fatty acid => alpha-Hydroxy fatty acid. [Reduced NADPH---hemoprotein reductase] + Fatty acid + Oxygen <=> alpha-Hydroxy fatty acid + [Oxidized NADPH---hemoprotein reductase] + H2O (R04121, EC 1.14.14.1). Catalysed by cytochrome P450 / NADPH-cytochrome P450 reductase: RE92_19680.

Compounds on the reference map, across all species
CoA; Acetyl-CoA; Aldehyde; Butanoyl-CoA; Palmitoyl-CoA; Fatty acid; Primary alcohol; Acyl-carrier protein; Hexadecanoic acid; Acetoacetyl-CoA; Reduced rubredoxin; Oxidized rubredoxin; Glutarate; Hexadecanal; Glutaryl-CoA; Long-chain fatty acid; 1-Hexadecanol; Crotonoyl-CoA; (S)-3-Hydroxybutanoyl-CoA; Alkane; Lauroyl-CoA; Octanoyl-CoA; Tetradecanoyl-CoA; L-Palmitoylcarnitine; 2-trans-Dodecenoyl-CoA; omega-Hydroxy fatty acid; (R)-3-Hydroxybutanoyl-CoA; alpha-Hydroxy fatty acid; (S)-3-Hydroxyhexadecanoyl-CoA; 3-Oxopalmitoyl-CoA; (S)-3-Hydroxytetradecanoyl-CoA; 3-Oxotetradecanoyl-CoA; (S)-3-Hydroxydodecanoyl-CoA; 3-Oxododecanoyl-CoA; (S)-Hydroxydecanoyl-CoA; 3-Oxodecanoyl-CoA; (S)-3-Hydroxyoctanoyl-CoA; 3-Oxooctanoyl-CoA; (S)-Hydroxyhexanoyl-CoA; 3-Oxohexanoyl-CoA; Hexanoyl-CoA; trans-Hex-2-enoyl-CoA; trans-Hexadec-2-enoyl-CoA; trans-Tetradec-2-enoyl-CoA; Decanoyl-CoA; trans-Dec-2-enoyl-CoA; trans-Oct-2-enoyl-CoA; trans,cis-Lauro-2,6-dienoyl-CoA; cis,cis-3,6-Dodecadienoyl-CoA; Long-chain acyl-[acyl-carrier protein]

The pathway described above: Fatty acid degradation - Paenibacillus polymyxa Sb3-1
KEGG pathway ppoy00071
Class: Metabolism > Lipid metabolism

Modules complete in this genome
* beta-Oxidation, acyl-CoA synthesis (M00086)

Related pathways
* Citrate cycle (TCA cycle); Fatty acid biosynthesis; Glycerolipid metabolism; Glyoxylate and dicarboxylate metabolism; Butanoate metabolism
